Transport in Eisenbergiella tayi NML 110608
Subsystem of EMBL GEMs Eisenbergiella tayi NML 110608, a genome-scale metabolic model of Eisenbergiella tayi NML 110608. It holds 82 reactions and 120 genes.
The model file names no subsystems; reactions are grouped by the subsystem or pathway that their identifiers have in BiGG, VMH, KEGG or MetaCyc, so a group may be only a fragment of its pathway.

1. 2 Phosphoglycolate transport inout via proton symport
   H+ [extracellular space] + 2-Phosphoglycolate [extracellular space] <=> 2-Phosphoglycolate [cytosol] + H+ [cytosol]

2. 4-hydroxy-L-threonine transport
   4-Hydroxy-L-threonine [extracellular space] <=> 4-Hydroxy-L-threonine [periplasm]

3. 5 Methylthio D ribose transport inout via proton symport
   5-Methylthio-D-ribose [extracellular space] + H+ [extracellular space] <=> 5-Methylthio-D-ribose [cytosol] + H+ [cytosol]

4. 4 aminobenzoate extracellular to cytosol
   4-Aminobenzoate [extracellular space] <=> 4-Aminobenzoate [cytosol]

5. N-Acetyl-D-glucosamine transport via PEP:Pyr PTS
   Phosphoenolpyruvate [cytosol] + N-Acetyl-D-glucosamine [extracellular space] => N-Acetyl-D-glucosamine 6-phosphate [cytosol] + Pyruvate [cytosol]
   Genes: WP_044967049.1

6. L-alanine transport via ABC system
   ATP [cytosol] + H2O [cytosol] + L-Alanine [extracellular space] => ADP [cytosol] + L-Alanine [cytosol] + H+ [cytosol] + Phosphate [cytosol]
   Genes: BLA28_RS31190 and WP_044972051.1 and BLA28_RS31185 and WP_069155199.1 and WP_069155200.1

7. L-arabinose transport via ABC system, EC 3.6.3.17
   ATP [cytosol] + H2O [cytosol] + L-Arabinose [extracellular space] => ADP [cytosol] + L-Arabinose [cytosol] + H+ [cytosol] + Phosphate [cytosol]
   Genes: WP_069152906.1 or (BLA28_RS06035 and WP_069154218.1 and WP_069154842.1)

8. L-arabinose transport via proton symport
   L-Arabinose [extracellular space] + H+ [extracellular space] <=> L-Arabinose [cytosol] + H+ [cytosol]
   Genes: BLA28_RS23525

9. Arbutin transport via PEPPyr PTS
   Phosphoenolpyruvate [cytosol] + Arbutin [extracellular space] => Arbutin 6-phosphate [cytosol] + Pyruvate [cytosol]
   Genes: BLA28_RS04515 and WP_069153552.1 and WP_069154726.1

10. Beta Alanine transport in via proton symport
   Beta-Alanine [extracellular space] + H+ [extracellular space] => Beta-Alanine [cytosol] + H+ [cytosol]

11. Calcium efflux  via ABC system, EC 3.6.3, 3.6.3.8
   ATP [cytosol] + Calcium [cytosol] + H2O [cytosol] => ADP [cytosol] + H+ [cytosol] + Phosphate [cytosol] + Calcium [extracellular space]
   Genes: WP_069152176.1

12. Cadmium transport out via ABC system, EC 3.6.3.46
   ATP [cytosol] + Cadmium [cytosol] + H2O [cytosol] => ADP [cytosol] + H+ [cytosol] + Phosphate [cytosol] + Cadmium [extracellular space]
   Genes: WP_069154778.1

13. Choline transport via ABC system
   ATP [cytosol] + H2O [cytosol] + Choline [extracellular space] => ADP [cytosol] + Choline [cytosol] + H+ [cytosol] + Phosphate [cytosol]
   Genes: BLA28_RS28630 and WP_069153328.1

14. Choline sulfate transport in via ABC system
   ATP [cytosol] + H2O [cytosol] + Choline sulfate [extracellular space] => ADP [cytosol] + H+ [cytosol] + Phosphate [cytosol] + Choline sulfate [cytosol]

15. Citrate transport in via Ni complex
   Citrate [extracellular space] + H+ [extracellular space] + Nickel [extracellular space] => Citrate [cytosol] + H+ [cytosol] + Nickel [cytosol]

16. Cobalt transport via ABC system
   ATP [cytosol] + H2O [cytosol] + Co2+ [extracellular space] => ADP [cytosol] + Co2+ [cytosol] + H+ [cytosol] + Phosphate [cytosol]
   Genes: (WP_009254282.1 and WP_069152184.1) or (WP_009256094.1 and WP_044972288.1 and WP_069151138.1) or (WP_069152960.1 and WP_069152961.1 and WP_069152963.1)

17. COAt
   CoA [extracellular space] <=> CoA [cytosol]

18. Cytosine transport in via proton symport
   Cytosine [extracellular space] + H+ [extracellular space] => Cytosine [cytosol] + H+ [cytosol]
   Genes: WP_069152163.1

19. Copper export via ATPase, EC 3.6.3.4
   ATP [cytosol] + Cu2+ [cytosol] + H2O [cytosol] => ADP [cytosol] + H+ [cytosol] + Phosphate [cytosol] + Cu2+ [extracellular space]
   Genes: WP_081331245.1

20. D-alanine transport via proton symport
   D-Alanine [extracellular space] + H+ [extracellular space] <=> D-Alanine [cytosol] + H+ [cytosol]
   Genes: WP_044969705.1 or WP_069153203.1

21. Dextrin transport in via proton symport
   H+ [extracellular space] + Dextrin [extracellular space] => H+ [cytosol] + Dextrin [cytosol]

22. Dipeptide transport via ABC system  cgly
   ATP [cytosol] + H2O [cytosol] + Cys-Gly [extracellular space] => ADP [cytosol] + Cys-Gly [cytosol] + H+ [cytosol] + Phosphate [cytosol]
   Genes: BLA28_RS29955 and WP_009254570.1 and BLA28_RS01885 and WP_069152019.1

23. D-serine transport via proton symport
   H+ [extracellular space] + D-Serine [extracellular space] <=> H+ [cytosol] + D-Serine [cytosol]
   Genes: WP_069153203.1

24. Iron (II) transport via ABC system
   ATP [cytosol] + H2O [cytosol] + Fe2+ [extracellular space] => ADP [cytosol] + Fe2+ [cytosol] + H+ [cytosol] + Phosphate [cytosol]
   Genes: WP_009252725.1 or WP_069153431.1 or WP_069154177.1 or (WP_069152429.1 and WP_069154621.1) or (WP_069153631.1 and WP_069153632.1)

25. Iron (III) transport via ABC system, EC 3.6.3.30
   ATP [cytosol] + H2O [cytosol] + Fe3+ [extracellular space] => ADP [cytosol] + Fe3+ [cytosol] + H+ [cytosol] + Phosphate [cytosol]
   Genes: (WP_069152429.1 and WP_069154621.1) or (WP_069151503.1 and BLA28_RS05435 and WP_081331079.1)

26. D-galactose transport via ABC system, EC 3.6.3.17
   ATP [cytosol] + H2O [cytosol] + D-Galactose [extracellular space] => ADP [cytosol] + D-Galactose [cytosol] + H+ [cytosol] + Phosphate [cytosol]
   Genes: (WP_009254905.1 and WP_069151239.1 and WP_069151240.1) or (WP_044966584.1 and WP_069153867.1 and WP_069153869.1)

27. D-galactonate transport via proton symport, reversible
   D-Galactonate [extracellular space] + H+ [extracellular space] <=> D-Galactonate [cytosol] + H+ [cytosol]

28. Galactitol transport via PEP:Pyr PTS
   Phosphoenolpyruvate [cytosol] + Galactitol [extracellular space] => Galactitol 1-phosphate [cytosol] + Pyruvate [cytosol]

29. D-glucose transport via ABC system, EC 3.6.3.17
   ATP [cytosol] + H2O [cytosol] + D-Glucose [extracellular space] => ADP [cytosol] + D-Glucose [cytosol] + H+ [cytosol] + Phosphate [cytosol]
   Genes: WP_009254905.1 and WP_069151239.1 and WP_069151240.1

30. L-glutamate transport via ABC system, EC 3.6.3.21
   ATP [cytosol] + H2O [cytosol] + L-Glutamate [extracellular space] => ADP [cytosol] + L-Glutamate [cytosol] + H+ [cytosol] + Phosphate [cytosol]
   Genes: BLA28_RS08485 and WP_009254847.1

31. L glutamate transport via proton symport  reversible
   L-Glutamate [extracellular space] + H+ [extracellular space] <=> L-Glutamate [cytosol] + H+ [cytosol]
   Genes: BLA28_RS33565

32. Glucan transport via ATP transporter
   ATP [cytosol] + H2O [cytosol] + Beta-1,3/1,4-glucan (Barley, n=6, Glc beta1->3,4 Glc) [extracellular space] => ADP [cytosol] + H+ [cytosol] + Phosphate [cytosol] + Beta-1,3/1,4-glucan (Barley, n=6, Glc beta1->3,4 Glc) [cytosol]

33. Glucan transport via ATP transporter
   ATP [cytosol] + H2O [cytosol] + Beta-1,3/1,4-glucan (Barley, n=4, Glc beta1->3,4 Glc) [extracellular space] => ADP [cytosol] + H+ [cytosol] + Phosphate [cytosol] + Beta-1,3/1,4-glucan (Barley, n=4, Glc beta1->3,4 Glc) [cytosol]

34. Na+/glutamate symport
   L-Glutamate [extracellular space] + Sodium [extracellular space] => L-Glutamate [cytosol] + Sodium [cytosol]
   Genes: BLA28_RS33565

35. Glycine betaine transport via ABC system
   ATP [cytosol] + H2O [cytosol] + Glycine betaine [extracellular space] => ADP [cytosol] + Glycine betaine [cytosol] + H+ [cytosol] + Phosphate [cytosol]
   Genes: BLA28_RS28630 and WP_069153328.1

36. Glycine betaine transport via proton symport, reversible
   Glycine betaine [extracellular space] + H+ [extracellular space] <=> Glycine betaine [cytosol] + H+ [cytosol]

37. Sn-Glycerol 3-phosphate transport via ABC system, EC 3.6.3.20
   ATP [cytosol] + H2O [cytosol] + Glycerol 3-phosphate [extracellular space] => ADP [cytosol] + Glycerol 3-phosphate [cytosol] + H+ [cytosol] + Phosphate [cytosol]
   Genes: (BLA28_RS21005 and BLA28_RS21010 and WP_081331064.1) or (BLA28_RS21960 and WP_069151240.1 and WP_069152958.1 and WP_069153694.1)

38. Hexadecanoate transport via proton symport
   H+ [periplasm] + Hexadecanoate (n-C16:0) [periplasm] => H+ [cytosol] + Hexadecanoate (n-C16:0) [cytosol]

39. Hydroquinone transport inout via proton symport
   H+ [extracellular space] + Hydroquinone [extracellular space] <=> H+ [cytosol] + Hydroquinone [cytosol]

40. Indoleacetaldehyde transport  extracellular
   Indole 3 acetaldehyde [cytosol] <=> Indole 3 acetaldehyde [extracellular space]

41. L-isoleucine transport via ABC system
   ATP [cytosol] + H2O [cytosol] + L-Isoleucine [extracellular space] => ADP [cytosol] + H+ [cytosol] + L-Isoleucine [cytosol] + Phosphate [cytosol]
   Genes: BLA28_RS31190 and WP_044972051.1 and BLA28_RS31185 and WP_069155199.1 and WP_069155200.1

42. L isoleucine reversible transport via proton symport
   H+ [extracellular space] + L-Isoleucine [extracellular space] <=> H+ [cytosol] + L-Isoleucine [cytosol]
   Genes: WP_069151601.1 and WP_081331080.1

43. Inositol transport in via ABC transport
   ATP [cytosol] + H2O [cytosol] + Myo-Inositol [extracellular space] => ADP [cytosol] + H+ [cytosol] + Myo-Inositol [cytosol] + Phosphate [cytosol]
   Genes: BLA28_RS26655 and WP_069152611.1 and WP_069152720.1 and WP_069155019.1

44. Potassium transport via uniport (facilitated diffusion)
   Potassium [extracellular space] => Potassium [cytosol]
   Genes: WP_069151635.1 and WP_069151636.1

45. Lactose transport via ABC system (import)
   ATP [cytosol] + H2O [cytosol] + Lactose [extracellular space] => ADP [cytosol] + H+ [cytosol] + Lactose [cytosol] + Phosphate [cytosol]
   Genes: (BLA28_RS05935 and WP_069151887.1 and WP_069152919.1) or (WP_069151175.1 and BLA28_RS22400 and BLA28_RS22405)

46. L-leucine transport via ABC system
   ATP [cytosol] + H2O [cytosol] + L-Leucine [extracellular space] => ADP [cytosol] + H+ [cytosol] + L-Leucine [cytosol] + Phosphate [cytosol]
   Genes: BLA28_RS31190 and WP_044972051.1 and BLA28_RS31185 and WP_069155199.1 and WP_069155200.1

47. L leucine reversible transport via proton symport
   H+ [extracellular space] + L-Leucine [extracellular space] <=> H+ [cytosol] + L-Leucine [cytosol]
   Genes: WP_069151601.1 and WP_081331080.1

48. Laminoribiose transport via ABC-transporter
   ATP [cytosol] + H2O [cytosol] + Laminaribiose [extracellular space] => ADP [cytosol] + H+ [cytosol] + Phosphate [cytosol] + Laminaribiose [cytosol]
   Genes: WP_009254905.1 and WP_069151239.1 and WP_069151240.1

49. Malate HNa lactate antiporter
   L-Lactate [cytosol] + Sodium [cytosol] + 2 H+ [extracellular space] + L-Malate [extracellular space] => 2 H+ [cytosol] + L-Malate [cytosol] + L-Lactate [extracellular space] + Sodium [extracellular space]
   Genes: WP_009256143.1

50. Maltose transport via ABC system, EC 3.6.3.19
   ATP [cytosol] + H2O [cytosol] + Maltose [extracellular space] => ADP [cytosol] + H+ [cytosol] + Maltose [cytosol] + Phosphate [cytosol]
   Genes: (WP_009254905.1 and WP_069151239.1 and WP_069151240.1) or (BLA28_RS08025 and WP_009256305.1 and WP_069151378.1) or (BLA28_RS05935 and BLA28_RS04820 and WP_069152958.1) or (WP_069151239.1 and WP_069152958.1 and WP_081331237.1) or (BLA28_RS21960 and WP_069151240.1 and WP_069152958.1 and WP_069153694.1)

51. Maltotriose transport via ABC system, EC 3.6.3
   ATP [cytosol] + H2O [cytosol] + Maltotriose [extracellular space] => ADP [cytosol] + H+ [cytosol] + Maltotriose [cytosol] + Phosphate [cytosol]
   Genes: WP_009254905.1 and WP_069151239.1 and WP_069151240.1

52. Mannotetraose transport via ABC transporter
   ATP [cytosol] + H2O [cytosol] + Mannotetraose [extracellular space] => ADP [cytosol] + H+ [cytosol] + Phosphate [cytosol] + Mannotetraose [cytosol]

53. Melibiose transport via ABC system (import)
   ATP [cytosol] + H2O [cytosol] + Melibiose [extracellular space] => ADP [cytosol] + H+ [cytosol] + Melibiose [cytosol] + Phosphate [cytosol]
   Genes: WP_009254905.1 and WP_069151239.1 and WP_069151240.1

54. L-methionine transport via ABC system
   ATP [cytosol] + H2O [cytosol] + L-Methionine [extracellular space] => ADP [cytosol] + H+ [cytosol] + L-Methionine [cytosol] + Phosphate [cytosol]
   Genes: (WP_069151143.1 and WP_069151144.1 and WP_069151146.1) or (WP_069151143.1 and WP_069151144.1 and WP_069151911.1)

55. L methionine R oxide transport via ABC system
   ATP [cytosol] + H2O [cytosol] + L methionine R oxide [extracellular space] => ADP [cytosol] + H+ [cytosol] + Phosphate [cytosol] + L methionine R oxide [cytosol]
   Genes: WP_069151143.1 and WP_069151144.1 and WP_069151911.1

56. Magnesium transport via ABC system, EC 3.6.3.2
   ATP [cytosol] + H2O [cytosol] + Magnesium [extracellular space] => ADP [cytosol] + H+ [cytosol] + Magnesium [cytosol] + Phosphate [cytosol]
   Genes: BLA28_RS12140

57. Magnesium transport in/out via permease (no H+)
   Magnesium [extracellular space] => Magnesium [cytosol]
   Genes: mgtE or WP_081331030.1

58. Methanesulfonate transport via ABC system
   ATP [cytosol] + H2O [cytosol] + Methanesulfonate [extracellular space] => ADP [cytosol] + H+ [cytosol] + Methanesulfonate [cytosol] + Phosphate [cytosol]
   Genes: BLA28_RS06540 and WP_069151440.1 and WP_069151442.1

59. Ammonia ireversible transport (periplasm)
   H+ [periplasm] + Ammonium [periplasm] => H+ [cytosol] + Ammonium [cytosol]
   Genes: WP_081331092.1

60. O-antigen unit (O5) translocase
   H+ [periplasm] + Undecaprenyl diphosphate galactose-rhamnose-mannose-abequose-acetyl [cytosol] => H+ [cytosol] + Undecaprenyl diphosphate galactose-rhamnose-mannose-abequose-acetyl [periplasm]

61. O-antigen unit (O5) translocase
   Undecaprenyl diphosphate galactose-rhamnose-mannose-abequose-acetyl [periplasm] => Undecaprenyl diphosphate galactose-rhamnose-mannose-abequose-acetyl [extracellular space]

62. Octadecanoate transport via proton symport
   H+ [periplasm] + Octadecanoate (n-C18:0) [periplasm] => H+ [cytosol] + Octadecanoate (n-C18:0) [cytosol]

63. Octadecenoate transport via proton symport
   H+ [periplasm] + Octadecenoate (n-C18:1) [periplasm] => H+ [cytosol] + Octadecenoate (n-C18:1) [cytosol]

64. Pdima translocase
   Phthiocerol dimycocerosate A (Mtb) [cytosol] => Phthiocerol dimycocerosate A (Mtb) [extracellular space]

65. Phosphate transport via ABC system, EC 3.6.3.27
   ATP [cytosol] + H2O [cytosol] + Phosphate [extracellular space] => ADP [cytosol] + H+ [cytosol] + 2 Phosphate [cytosol]
   Genes: pstB or (pstB and pstA and WP_044967508.1 and WP_069151463.1)

66. Phosphate transport in/out via three Na+ symporter
   3 Sodium [extracellular space] + Phosphate [extracellular space] => 3 Sodium [cytosol] + Phosphate [cytosol]
   Genes: WP_069151709.1

67. L-proline transport via ABC system
   ATP [cytosol] + H2O [cytosol] + L-Proline [extracellular space] => ADP [cytosol] + H+ [cytosol] + Phosphate [cytosol] + L-Proline [cytosol]
   Genes: BLA28_RS28630 and WP_069153328.1

68. Riboflavin transport in via proton symport
   H+ [extracellular space] + Riboflavin [extracellular space] => H+ [cytosol] + Riboflavin [cytosol]
   Genes: WP_069151276.1

69. L-rhamnose transport (ATP-dependent)
   ATP [cytosol] + H2O [cytosol] + L-Rhamnose [extracellular space] => ADP [cytosol] + H+ [cytosol] + Phosphate [cytosol] + L-Rhamnose [cytosol]
   Genes: WP_009255264.1 and BLA28_RS22500 and BLA28_RS22510 and WP_069151782.1 and WP_081331036.1

70. Ferredoxin:NAD oxidoreductase ( 2 protons traslocation)
   3 H+ [cytosol] + NAD+ [cytosol] + Ferredoxin (reduced form 4:2) [cytosol] => NADH [cytosol] + 2 H+ [extracellular space] + Ferredoxin (oxidized form 4:2) [cytosol]
   Genes: rsxA and BLA28_RS16870 and WP_044967096.1 and WP_044967098.1 and WP_069154202.1 and WP_069154203.1

71. Sulfate transport in via proton symport
   H+ [extracellular space] + Sulfate [extracellular space] => H+ [cytosol] + Sulfate [cytosol]
   Genes: WP_069151255.1

72. Spermidine transport via ABC system, EC 3.6.3.31
   ATP [cytosol] + H2O [cytosol] + Spermidine [extracellular space] => ADP [cytosol] + H+ [cytosol] + Phosphate [cytosol] + Spermidine [cytosol]
   Genes: WP_009252347.1 and WP_009252348.1 and WP_009252350.1 and WP_034592688.1

73. Sulfur diffusion
   Sulfur [extracellular space] <=> Sulfur [cytosol]
   Genes: none (spontaneous)

74. Taurine transport via ABC system, EC 3.6.3.36
   ATP [cytosol] + H2O [cytosol] + Taurine [extracellular space] => ADP [cytosol] + H+ [cytosol] + Phosphate [cytosol] + Taurine [cytosol]
   Genes: (BLA28_RS06540 and WP_069151440.1 and WP_069151442.1) or (WP_044971415.1 and WP_069152299.1 and WP_069152300.1)

75. Tetradecanoate transport via proton symport
   H+ [periplasm] + Tetradecanoate (n-C14:0) [periplasm] => H+ [cytosol] + Tetradecanoate (n-C14:0) [cytosol]

76. L tyrosine reversible transport via proton symport
   H+ [extracellular space] + L-Tyrosine [extracellular space] <=> H+ [cytosol] + L-Tyrosine [cytosol]
   Genes: WP_069151026.1

77. L-valine transport via ABC system
   ATP [cytosol] + H2O [cytosol] + L-Valine [extracellular space] => ADP [cytosol] + H+ [cytosol] + Phosphate [cytosol] + L-Valine [cytosol]
   Genes: BLA28_RS31190 and WP_044972051.1 and BLA28_RS31185 and WP_069155199.1 and WP_069155200.1

78. L valine reversible transport via proton symport
   H+ [extracellular space] + L-Valine [extracellular space] <=> H+ [cytosol] + L-Valine [cytosol]
   Genes: WP_069151601.1 and WP_081331080.1

79. Xylotriose ABC transport
   ATP [cytosol] + H2O [cytosol] + Xylotriose [extracellular space] => ADP [cytosol] + H+ [cytosol] + Phosphate [cytosol] + Xylotriose [cytosol]

80. D-xylose transport via ABC system
   ATP [cytosol] + H2O [cytosol] + D-Xylose [extracellular space] => ADP [cytosol] + H+ [cytosol] + Phosphate [cytosol] + D-Xylose [cytosol]
   Genes: WP_069151279.1 or (BLA28_RS31645 and WP_069154759.1 and WP_081331327.1)

81. Oligo-xylan ABC transport
   ATP [cytosol] + H2O [cytosol] + Xylan (4 backbone units, 1 glcur side chain) [extracellular space] => ADP [cytosol] + H+ [cytosol] + Phosphate [cytosol] + Xylan (4 backbone units, 1 glcur side chain) [cytosol]

82. Xylobiose ABC transport
   ATP [cytosol] + H2O [cytosol] + Xylobiose [extracellular space] => ADP [cytosol] + H+ [cytosol] + Phosphate [cytosol] + Xylobiose [cytosol]